One subsystem of The Consensus Genome-Scale Metabolic Model of Yeast (hongzhonglu/digital_cell_course), a genome-scale metabolic model of Saccharomyces cerevisiae S288C: 3 reactions and 2 genes.

reaction | equation | compartment | EC | gene rule | PMID
soluble fumarate reductase | FADH2 + fumarate <=> FAD + H+ + succinate | cytoplasm | 1.3.1.6 | FRD1 | 22672422
fumarate reductase (FMN) | FMNH2 + fumarate <=> FMN + H+ + succinate | cytoplasm | 1.3.1.6 | FRD1 | 22672422, 12393208
succinate:NAD+ oxidoreductase | fumarate + H+ + NADH => NAD + succinate | mitochondrion | 1.3.1.6 | OSM1 | -

Subsystem: Cellular response to anaerobic conditions